One subsystem of AGORA2 Campylobacter jejuni subsp jejuni LMG 23269, a genome-scale metabolic model of Campylobacter jejuni subsp jejuni LMG 23269, version 2.01: 7 reactions and 5 genes.

- 2-Deoxy-5-hydroxymethylcytidine-5-diphosphate + ATP <=> 2-Deoxy-5-hydroxymethylcytidine-5-triphosphate + ADP in the cytosol. ATP:2-deoxy-5-hydroxymethylcytidine-5-diphosphate phosphotransferase, encoded by WP_002859435.1.
- Cytidine + Water + proton => Ammonium + Uridine in the cytosol. Cytidine Deaminase (EC 3.5.4.5), encoded by CJE114_RS08465. Rhea 16072; KEGG R01878; MetaNetX MNXR97039.
- Deoxycytidine + Water + proton => Deoxyuridine + Ammonium in the cytosol. Deoxycytidine Deaminase (EC 3.5.4.5), encoded by CJE114_RS08465. Rhea 13436; KEGG R02485; MetaNetX MNXR97207.
- dUTP + Water => dUMP + proton + Diphosphate in the cytosol. DUTP Diphosphatase (EC 3.6.1.-, 3.6.1.23, 3.6.1.9), encoded by CJE114_RS06365. Rhea 10251; KEGG R02100; MetaNetX MNXR97822.
- dUMP + Water => Deoxyuridine + hydrogenphosphate in the cytosol. 5-Nucleotidase (dUMP) (EC 3.1.3.5, 3.1.3.89), encoded by CJE114_RS02450. Rhea 29358; KEGG R02102; MetaNetX MNXR102028.
- 5,6-dihydrouracil + Nicotinamide adenine dinucleotide => proton + Nicotinamide adenine dinucleotide - reduced + uracil in the cytosol. 5, 6-Dihydrouracil:NAD+ Oxidoreductase (EC 1.3.1.1), encoded by WP_002860599.1. MetaNetX MNXR5810.
- proton + Nicotinamide adenine dinucleotide - reduced + Thymine => 5,6-dihydrothymine + Nicotinamide adenine dinucleotide in the cytosol. 5, 6-Dihydrothymine:NAD+ Oxidoreductase (EC 1.3.1.1), encoded by WP_002860599.1. KEGG R01414; MetaNetX MNXR105323.

Genes: WP_002859435.1, CJE114_RS08465, CJE114_RS06365, CJE114_RS02450, WP_002860599.1

Subsystem: Pyrimidine catabolism